AGORA2 Helicobacter pylori GAM249T: Exchange/demand reaction
Organism: Helicobacter pylori GAM249T
124 reactions and 103 genes.
Reactions are grouped by the subsystem they have in other AGORA2 strains.

1. Demand for ATP, Cytosolic
   ATP + Water -> ADP + proton + hydrogenphosphate  (cytoplasm)

2. DNA replication
   -> DNA replication  (cytoplasm)
   Genes: (HMPREF1410_RS05975 or WP_001948462.1) and unknown gene and HMPREF1410_RS03105 and HMPREF1410_RS04625 and unknown gene and HMPREF1410_RS06990 and (HMPREF1410_RS06565 or WP_001948556.1) and unknown genes and HMPREF1410_RS10205 and HMPREF1410_RS07715 and HMPREF1410_RS06640 and (WP_001948369.1 or HMPREF1410_RS03425 or HMPREF1410_RS05445) and unknown genes and (WP_001948170.1 or HMPREF1410_RS04190) and unknown gene and HMPREF1410_RS06570 and unknown genes

3. Protein biosynthesis
   -> Protein biosynthesis  (cytoplasm)
   Genes: HMPREF1410_RS09970 and HMPREF1410_RS08030 and HMPREF1410_RS0102315 and HMPREF1410_RS08005 and HMPREF1410_RS08790 and HMPREF1410_RS08000 and HMPREF1410_RS08060 and HMPREF1410_RS08070 and unknown gene and HMPREF1410_RS06510 and HMPREF1410_RS08015 and HMPREF1410_RS03180 and (WP_025454503.1 or HMPREF1410_RS02590) and HMPREF1410_RS07710 and HMPREF1410_RS08055 and HMPREF1410_RS05605 and HMPREF1410_RS08035 and HMPREF1410_RS09540 and HMPREF1410_RS03985 and HMPREF1410_RS03475 and HMPREF1410_RS08010 and HMPREF1410_RS04870 and HMPREF1410_RS09320 and HMPREF1410_RS02650 and HMPREF1410_RS08065 and HMPREF1410_RS07970 and HMPREF1410_RS08890 and HMPREF1410_RS03990 and HMPREF1410_RS08135 and HMPREF1410_RS03185 and HMPREF1410_RS06320 and HMPREF1410_RS07950 and HMPREF1410_RS03260 and HMPREF1410_RS07755 and HMPREF1410_RS09685 and HMPREF1410_RS04615 and HMPREF1410_RS08080 and HMPREF1410_RS08045 and (HMPREF1410_RS09555 or WP_001948986.1) and HMPREF1410_RS07965 and HMPREF1410_RS07530 and HMPREF1410_RS07055 and HMPREF1410_RS03955 and HMPREF1410_RS03980 and HMPREF1410_RS08105 and HMPREF1410_RS05610 and HMPREF1410_RS08020 and HMPREF1410_RS09675 and HMPREF1410_RS03490 and HMPREF1410_RS06285 and HMPREF1410_RS05365 and HMPREF1410_RS08075 and HMPREF1410_RS08025 and HMPREF1410_RS08040 and HMPREF1410_RS07180 and HMPREF1410_RS04025 and HMPREF1410_RS06610 and HMPREF1410_RS09690 and HMPREF1410_RS06890 and HMPREF1410_RS04005 and HMPREF1410_RS04000 and HMPREF1410_RS07990 and HMPREF1410_RS08785 and HMPREF1410_RS10050 and HMPREF1410_RS08125 and HMPREF1410_RS08050 and HMPREF1410_RS05640 and HMPREF1410_RS08085 and HMPREF1410_RS03545 and HMPREF1410_RS07960 and HMPREF1410_RS07720 and HMPREF1410_RS07995 and HMPREF1410_RS04395 and HMPREF1410_RS03750 and unknown genes and HMPREF1410_RS04920

4. RNA transcription
   -> RNA transcription  (cytoplasm)
   Genes: (WP_025454579.1 or HMPREF1410_RS05585) and HMPREF1410_RS03995 and HMPREF1410_RS07955 and (WP_001877008.1 or HMPREF1410_RS04375) and HMPREF1410_RS04495 and unknown gene and HMPREF1410_RS08110 and unknown genes and HMPREF1410_RS06715 and unknown gene and HMPREF1410_RS03995 and (HMPREF1410_RS07050 or WP_001948634.1)

Boundary reactions, cytoplasm, leaves the system: 4-Hydroxy-benzyl alcohol; 5-deoxyribose; 5-Methylthio-D-ribose; S-Adenosyl-4-methylthio-2-oxobutanoate; Sodium; Biotin; 5-Deoxyadenosine; L-homocysteine.

Boundary reactions, cytoplasm, both ways: 4,5-dihydroxy-2,3-pentanedione; Produced biomass; Sulfur.

Boundary reactions, extracellular, both ways: 7-Aminoclonazepam; chenodeoxycholate; Acetate; Acetoacetate; Adenosylcobalamin; 2-Oxoglutarate; L-alanine; L-alanyl-L-aspartate; L-alanyl-L-glutamine; L-alanyl-L-glutamate; L-alanylglycine; L-alanyl-L-histidine; L-alanyl-L-leucine; L-alanyl-L-threonine; 7-Amino Nitrozepam; L-arginine; L-asparagine; L-aspartate; Biotin; Butyrate; benzoate; Benzamide; calcium(2+); L-cysteinylglycine; Chloramphenicol; Cholate; Chloride; Carbon dioxide; Co2+; Cu2+; L-cysteine; Clonazepam; deoxycholic acid; glycochenodeoxycholate; Fe2+; Fe3+; Folate; Fumarate; D-Galactose; glycocholate; D-glucose; D-gluconate; L-glutamine; L-glutamate; Glycine; Glycyl-L-asparagine; Glycyl-L-aspartate; glycine betaine; Glycerol; Gly-Cys; Glycyl-L-glutamine; Glycyl-L-glutamate; Glycylleucine; Glycyl-L-methionine; Glycylphenylalanine; Glycylproline; Glycyl-L-tyrosine; proton; Water; Hydrogen sulfide; L-histidine; Hypoxanthine; L-isoleucine; potassium; L-lactate; L-leucine; L-lysine; L-malate; D-Methionine; L-methionine; L-methionyl-L-alanine; L-methionine-R-sulfoxide; L-Methionine Sulfoxide; magnesium; Mn2+; Menaquinone 8; Sodium; Nicotinamide; Nitrosochloramphenicol; Ammonium; nickel; Nitrite; Nitrazepam, Benzalin, Neozepam; O2; L-phenylalanine; Protoheme; hydrogenphosphate; Pimelate; (R)-Pantothenate; Diphosphate; L-proline; Putrescine; Pyridoxal; Pyridoxine; Pyruvate; Riboflavin; L-serine; sulfate; Spermidine; Succinate; Taurine; taurocholate; taurochenodeoxycholate; Taurodeoxycholic acid; Thiamin; Thymidine; Urea; L-valine; Zinc.

Genes: HMPREF1410_RS05975, WP_001948462.1, HMPREF1410_RS03105, HMPREF1410_RS04625, HMPREF1410_RS06990, HMPREF1410_RS06565, WP_001948556.1, HMPREF1410_RS10205, HMPREF1410_RS07715, HMPREF1410_RS06640, WP_001948369.1, HMPREF1410_RS03425, HMPREF1410_RS05445, WP_001948170.1, HMPREF1410_RS04190, HMPREF1410_RS06570, HMPREF1410_RS09970, HMPREF1410_RS08030, HMPREF1410_RS0102315, HMPREF1410_RS08005, HMPREF1410_RS08790, HMPREF1410_RS08000, HMPREF1410_RS08060, HMPREF1410_RS08070, HMPREF1410_RS06510, HMPREF1410_RS08015, HMPREF1410_RS03180, WP_025454503.1, HMPREF1410_RS02590, HMPREF1410_RS07710, HMPREF1410_RS08055, HMPREF1410_RS05605, HMPREF1410_RS08035, HMPREF1410_RS09540, HMPREF1410_RS03985, HMPREF1410_RS03475, HMPREF1410_RS08010, HMPREF1410_RS04870, HMPREF1410_RS09320, HMPREF1410_RS02650, HMPREF1410_RS08065, HMPREF1410_RS07970, HMPREF1410_RS08890, HMPREF1410_RS03990, HMPREF1410_RS08135, HMPREF1410_RS03185, HMPREF1410_RS06320, HMPREF1410_RS07950, HMPREF1410_RS03260, HMPREF1410_RS07755, HMPREF1410_RS09685, HMPREF1410_RS04615, HMPREF1410_RS08080, HMPREF1410_RS08045, HMPREF1410_RS09555, WP_001948986.1, HMPREF1410_RS07965, HMPREF1410_RS07530, HMPREF1410_RS07055, HMPREF1410_RS03955, HMPREF1410_RS03980, HMPREF1410_RS08105, HMPREF1410_RS05610, HMPREF1410_RS08020, HMPREF1410_RS09675, HMPREF1410_RS03490, HMPREF1410_RS06285, HMPREF1410_RS05365, HMPREF1410_RS08075, HMPREF1410_RS08025, HMPREF1410_RS08040, HMPREF1410_RS07180, HMPREF1410_RS04025, HMPREF1410_RS06610, HMPREF1410_RS09690, HMPREF1410_RS06890, HMPREF1410_RS04005, HMPREF1410_RS04000, HMPREF1410_RS07990, HMPREF1410_RS08785, HMPREF1410_RS10050, HMPREF1410_RS08125, HMPREF1410_RS08050, HMPREF1410_RS05640, HMPREF1410_RS08085, HMPREF1410_RS03545, HMPREF1410_RS07960, HMPREF1410_RS07720, HMPREF1410_RS07995, HMPREF1410_RS04395, HMPREF1410_RS03750, HMPREF1410_RS04920, WP_025454579.1, HMPREF1410_RS05585, HMPREF1410_RS03995, HMPREF1410_RS07955, WP_001877008.1, HMPREF1410_RS04375, HMPREF1410_RS04495, HMPREF1410_RS08110, HMPREF1410_RS06715, HMPREF1410_RS07050, WP_001948634.1